# Cardiolipin Biosynthesis CL(12:0/18:2(9Z,11Z)/i-21:0/25:0) (SMP0265734)

Organism: Mus musculus
Category: Metabolite Pathway / Metabolic

## Summary
Cardiolipin (CL) is an important component of the inner mitochondrial membrane where it constitutes about 20% of the total lipid composition. It is essential for the optimal function of numerous enzymes that are involved in mitochondrial energy metabolism (Wikipedia). Cardiolipin biosynthesis occurs mainly in the mitochondria, but there also exists an alternative synthesis route for CDP-diacylglycerol that takes place in the endoplasmic reticulum. This second route may supplement this pathway. All membrane-localized enzymes are coloured dark green in the image. First, dihydroxyacetone phosphate (or glycerone phosphate) from glycolysis is used by the cytosolic enzyme glycerol-3-phosphate dehydrogenase [NAD(+)] to synthesize sn-glycerol 3-phosphate. Second, the mitochondrial outer membrane enzyme glycerol-3-phosphate acyltransferase esterifies an acyl-group to the sn-1 position of sn-glycerol 3-phosphate to form 1-acyl-sn-glycerol 3-phosphate (lysophosphatidic acid or LPA). Third, the enzyme 1-acyl-sn-glycerol-3-phosphate acyltransferase converts LPA into phosphatidic acid (PA or 1,2-diacyl-sn-glycerol 3-phosphate) by esterifying an acyl-group to the sn-2 position of the glycerol backbone. PA is then transferred to the inner mitochondrial membrane to continue cardiolipin synthesis. Fourth, magnesium-dependent phosphatidate cytidylyltransferase catalyzes the conversion of PA into CDP-diacylglycerol. Fifth, CDP-diacylglycerol--glycerol-3-phosphate 3-phosphatidyltransferase synthesizes phosphatidylglycerophosphate (PGP). Sixth, phosphatidylglycerophosphatase and protein-tyrosine phosphatase dephosphorylates PGP to form phosphatidylglycerol (PG). Last, cardiolipin synthase catalyzes the synthesis of cardiolipin by transferring a phosphatidyl group from a second CDP-diacylglycerol to PG. It requires a divalent metal cation cofactor.

## References
PMID 3027100, PMID 3755721, PMID 3015943, PMID 1721057, PMID 16682971, PMID 16141072